One subsystem of P1_G5 (Mvgnu/glyclact), a genome-scale metabolic model of an organism or community that the file does not name: 11 reactions and 4 genes.
The model file names no subsystems; reactions are grouped by the subsystem or pathway that their identifiers have in BiGG, VMH, KEGG or MetaCyc, so a group may be only a fragment of its pathway.

reaction | equation | compartment | EC | gene rule | PMID
Benzyl alcohol dehydrogenase | Benzyl alcohol + NAD+ ⇌ Benzaldehyde + H+ + NADH | cytosol | 1.1.1.1, 1.1.1.21, 1.1.1.90 | IMGEGHBA_03032 | -
Benzaldehyde dehydrogenase | Benzaldehyde + H2O + NAD+ ⇌ Benzoate + 2 H+ + NADH | cytosol | 1.2.1.28, 1.2.1.29 | IMGEGHBA_02439 | -
Succinyl:benzoate CoA transferase | Benzoate + 4 H+ + Succinyl-CoA ⇌ Benzoyl-CoA + Succinate | cytosol | - | - | -
Benzoylsuccinyl-CoA thiolase | CoA + 4 H+ + O-Succinylbenzoyl-CoA ⇌ Benzoyl-CoA + Succinyl-CoA | cytosol | - | - | -
Benzylsuccinate CoA-transferase | Benzylsuccinate + Succinyl-CoA ⇌ Benzylsuccinyl-CoA + Succinate | cytosol | 2.8.3.15 | IMGEGHBA_02434 | -
Benzylsuccinyl-CoA dehydrogenase | Benzylsuccinyl-CoA + FAD ⇌ FADH2 + E-Phenylitaconyl-CoA | cytosol | - | - | -
Phenylitaconyl-CoA hydratase | H2O + E-Phenylitaconyl-CoA ⇌ (Hydroxymethylphenyl)succinyl-CoA | cytosol | 4.2.1.- | - | -
2-[hydroxy(phenyl)methyl]-succinyl-CoA dehydrogenase | (Hydroxymethylphenyl)succinyl-CoA + NAD+ ⇌ H+ + NADH + O-Succinylbenzoyl-CoA | cytosol | - | IMGEGHBA_02058 | -
Benzylsuccinate synthase | Fumarate + Toluene ⇌ Benzylsuccinate | cytosol | 4.1.99.11 | - | -
P-cresol methylhydroxylase / 4-hydroxybenzyl alcohol dehydrogenase(membrane bound, enzyme) | 4-Hydroxy-benzyl alcohol [periplasm] + Menaquinone 8 [cytosol] → 4-Hydroxybenzaldehyde [periplasm] + Menaquinol 8 [cytosol] | several | - | - | -
4-hydroxybenzaldehyde dehydrogenase | 4-Hydroxybenzaldehyde + H2O + NAD+ ⇌ 4-Hydroxybenzoate + 2 H+ + NADH | cytosol | 1.2.1.28, 1.2.1.64 | IMGEGHBA_02439 | -

Genes: IMGEGHBA_03032, IMGEGHBA_02439, IMGEGHBA_02434, IMGEGHBA_02058

Subsystem: Aromatic Compound degradation